marinum_gcf (tomstoten/bionetwork_project): Exchange and demand reactions
Organism: an organism or community that the file does not name
54 reactions.

Boundary reactions, extracellular, both ways: gly-L-asn; TPP; 1-Phosphatidyl-myo-inositol; Dethiobiotin; Glycerophosphoglycerol; Tetrahydrofolate; K+; Tetrathionate; L-Leucine; Episterol; Ca2+; Co3+; ps_BS; FADH2; 3-Methyl-2-oxobutanoate; hexacosanoate; L-met-L-ala; L-Histidine; fe3; Manganese(IV) oxide; HYXN; Na+; N2; Mg; 3MOP; H2O; H+; mql7; Glycine; methymenaquinol 7; L-Alanine; L-Arginine; L-Asparagine; L-Aspartate; L-Cysteine; L-Glutamine; L-Glutamate; L-Isoleucine; L-Lysine; L-Methionine; L-Phenylalanine; L-Proline; L-Serine; L-Threonine; L-Tryptophan; L-Tyrosine; L-Valine; D-Glucose; Co2+; Mn2+; Fe2+; Cl-; Histidine.
Boundary reactions, cytosol, leaves the system: Biomass.